iCTH669 (Wheaties91/ctherm_tsacch_coculture): Threonine and Lysine Metabolism
Organism: an organism or community that the file does not name
8 reactions and 11 genes.
The model file names no subsystems; reactions are grouped by the subsystem or pathway that their identifiers have in BiGG, VMH, KEGG or MetaCyc, so a group may be only a fragment of its pathway.

1. Aspartate kinase (ASPK), EC 2.7.2.4
   L Aspartate c + ATP_c → 4 Phospho L aspartate c + ADP_c  (cytosol)
   Genes: GenBank_aspartate_kinase_Clo1313_0873
   Rhea 23776, 23777, 23778, 23779; KEGG R00480; MetaNetX MNXR861

2. Aspartate-semialdehyde dehydrogenase (ASAD), EC 1.2.1.11
   L Aspartate4 semialdehyde c + NADP_c + Phosphate_c ⇌ 4 Phospho L aspartate c + H plus c + NADPH_c  (cytosol)
   Genes: GenBank_aspartate__semialdehyde_dehydrogenase_Clo1313_1255
   Rhea 24284, 24285, 24286, 24287; KEGG R02291; MetaNetX MNXR832

3. Diaminopimelate decarboxylase (DAPDC), EC 4.1.1.20
   meso 2 6 Diaminopimelate c + H plus c → CO2_c + L Lysine c  (cytosol)
   Genes: GenBank_diaminopimelate_decarboxylase_Clo1313_1540
   Rhea 15101, 15102, 15103, 15104; KEGG R00451; MetaNetX MNXR1430

4. Lysine decarboxylase (LYSDC), EC 4.1.1.18
   H plus c + L Lysine c → Cadaverine_c + CO2_c  (cytosol)
   Genes: GenBank_Orn/Lys/Arg_decarboxylase_major_region_Clo1313_2592 or GenBank_Orn/Lys/Arg_decarboxylase_major_region_Clo1313_2766
   KEGG R00462

5. Diaminopimelate epimerase (DAPE), EC 5.1.1.7
   LL 2 6 Diaminopimelate c ⇌ meso 2 6 Diaminopimelate c  (cytosol)
   Genes: GenBank_diaminopimelate_epimerase_Clo1313_0651
   Rhea 15393, 15394, 15395, 15396; KEGG R02735; MetaNetX MNXR1432

6. Succinyldiaminopimelate transaminase (SDPTA), EC 2.6.1.17
   2 Oxoglutarate c + N Succinyl L 2 6 diaminopimelate c ⇌ L Glutamate c + N Succinyl L 2 amino 6 oxopimelate c  (cytosol)
   Genes: GenBank_acetylornithine_and_succinylornithine_aminotransferase_Clo1313_2558
   Rhea 11960, 11961, 11962, 11963; KEGG R04475; MetaNetX MNXR32377

7. Homoserine kinase (HSK), EC 2.7.1.39
   ATP_c + L Homoserine c → ADP_c + H plus c + O Phospho L homoserine c  (cytosol)
   Genes: GenBank_proposed_homoserine_kinase_Clo1313_0966 or GenBank_phosphoglycerate_mutase,_2,3__bisphosphoglycerate__independent_Clo1313_2092 or GenBank_metalloenzyme_domain_protein_Clo1313_2745
   KEGG R01771

8. Threonine synthase (THRS), EC 4.2.3.1
   H2O_c + O Phospho L homoserine c → Phosphate_c + L Threonine c  (cytosol)
   Genes: GenBank_threonine_synthase_Clo1313_0867
   Rhea 10840, 10841, 10842, 10843; KEGG R01466; MetaNetX MNXR5064